Biosynthesis of nucleotide sugars - Lactiplantibacillus argentoratensis
KEGG pathway larg01250
Organism: Lactiplantibacillus argentoratensis (Prokaryotes > Bacteria > Bacilli > Lactiplantibacillus)
Genes are placed on KEGG's reference pathway by orthology. The organism may not use every step.
Class: Pathway map

[UDP-MurNAc biosynthesis, Fru-6P => UDP-MurNAc (module M00995, complete in this genome)]
(1) D-Fructose 6-phosphate => D-Glucosamine 6-phosphate. L-Glutamine + D-Fructose 6-phosphate <=> L-Glutamate + D-Glucosamine 6-phosphate (R00768, EC 2.6.1.16). Catalysed by glutamine---fructose-6-phosphate transaminase (isomerizing): glmS (LPA65_03295).
(2) D-Glucosamine 6-phosphate => alpha-D-Glucosamine 1-phosphate. alpha-D-Glucosamine 1-phosphate <=> D-Glucosamine 6-phosphate (R02060, EC 5.4.2.10). Catalysed by phosphoglucosamine mutase: LPA65_03290.
(3) alpha-D-Glucosamine 1-phosphate => N-Acetyl-alpha-D-glucosamine 1-phosphate. Acetyl-CoA + alpha-D-Glucosamine 1-phosphate <=> CoA + N-Acetyl-alpha-D-glucosamine 1-phosphate (R05332, EC 2.3.1.157). Catalysed by bifunctional UDP-N-acetylglucosamine pyrophosphorylase / glucosamine-1-phosphate N-acetyltransferase: glmU (LPA65_02035).
(4) N-Acetyl-alpha-D-glucosamine 1-phosphate => UDP-N-acetyl-alpha-D-glucosamine. UTP + N-Acetyl-alpha-D-glucosamine 1-phosphate <=> Diphosphate + UDP-N-acetyl-alpha-D-glucosamine (R00416, EC 2.7.7.23). Catalysed by bifunctional UDP-N-acetylglucosamine pyrophosphorylase / glucosamine-1-phosphate N-acetyltransferase: glmU.
(5) UDP-N-acetyl-alpha-D-glucosamine => UDP-N-acetyl-3-(1-carboxyvinyl)-D-glucosamine. Phosphoenolpyruvate + UDP-N-acetyl-alpha-D-glucosamine <=> UDP-N-acetyl-3-(1-carboxyvinyl)-D-glucosamine + Orthophosphate (R00660, EC 2.5.1.7). Catalysed by UDP-N-acetylglucosamine 1-carboxyvinyltransferase: LPA65_02130, murA (LPA65_09605).
(6) UDP-N-acetyl-3-(1-carboxyvinyl)-D-glucosamine => UDP-N-acetylmuramate. UDP-N-acetylmuramate + NAD+ <=> UDP-N-acetyl-3-(1-carboxyvinyl)-D-glucosamine + NADH + H+ (R03191, EC 1.3.1.98). Catalysed by UDP-N-acetylmuramate dehydrogenase: murB (LPA65_03260). Alternatively: UDP-N-acetylmuramate + NADP+ <=> UDP-N-acetyl-3-(1-carboxyvinyl)-D-glucosamine + NADPH + H+ (R03192, EC 1.3.1.98). Catalysed by UDP-N-acetylmuramate dehydrogenase: murB.

[UDP-Glc biosynthesis, Glc => UDP-Glc (module M00549, complete in this genome)]
(1) alpha-D-Glucose => alpha-D-Glucose 6-phosphate. ATP + alpha-D-Glucose <=> ADP + alpha-D-Glucose 6-phosphate (R01786, EC 2.7.1.2). Catalysed by glucokinase: LPA65_06225.
(2) alpha-D-Glucose 6-phosphate => D-Glucose 1-phosphate. D-Glucose 1-phosphate <=> alpha-D-Glucose 6-phosphate (R00959, EC 5.4.2.2). Catalysed by phosphoglucomutase: LPA65_03035.
(3) D-Glucose 1-phosphate => UDP-glucose. UTP + D-Glucose 1-phosphate <=> Diphosphate + UDP-glucose (R00289, EC 2.7.7.9). Catalysed by UTP--glucose-1-phosphate uridylyltransferase: galU (LPA65_03005).

[UDP-Gal biosynthesis, Gal => UDP-Gal (module M00554, complete in this genome)]
(1) alpha-D-Galactose => alpha-D-Galactose 1-phosphate. ATP + alpha-D-Galactose <=> ADP + alpha-D-Galactose 1-phosphate (R01092, EC 2.7.1.6). Catalysed by galactokinase: LPA65_14860.
(2) alpha-D-Galactose 1-phosphate => UDP-alpha-D-galactose. UDP-glucose + alpha-D-Galactose 1-phosphate <=> D-Glucose 1-phosphate + UDP-alpha-D-galactose (R00955, EC 2.7.7.12). Catalysed by UDPglucose--hexose-1-phosphate uridylyltransferase: LPA65_14850.

[UDP-Galf biosynthesis, UDP-Glc => UDP-Galf (module M01004, complete in this genome)]
(1) UDP-glucose <=> UDP-alpha-D-galactose (R00291, EC 5.1.3.2). Catalysed by UDP-glucose 4-epimerase: galE (LPA65_02805), LPA65_08395, galE (LPA65_14855).
(2) UDP-alpha-D-galactose <=> UDP-alpha-D-galactofuranose (R00505, EC 5.4.99.9). Catalysed by UDP-galactopyranose mutase: glf (LPA65_04810), glf (LPA65_16410).

[Further reactions]
  D-Fructose 6-phosphate <=> D-Mannose 6-phosphate. D-Mannose 6-phosphate <=> D-Fructose 6-phosphate (R00772, EC 5.3.1.8). Catalysed by mannose-6-phosphate isomerase: manA (LPA65_09710).
  UDP-N-acetyl-alpha-D-glucosamine <=> UDP-N-acetyl-D-mannosamine (R00420, EC 5.1.3.14). Catalysed by UDP-N-acetylglucosamine 2-epimerase (non-hydrolysing): LPA65_04770.
  D-Glucose 1-phosphate => ADP-glucose. ATP + D-Glucose 1-phosphate <=> Diphosphate + ADP-glucose (R00948, EC 2.7.7.27). Catalysed by glucose-1-phosphate adenylyltransferase: LPA65_00090, glgD (LPA65_00095).
  alpha-D-Glucose 6-phosphate <=> D-Fructose 6-phosphate (R13199, EC 5.3.1.9). Catalysed by glucose-6-phosphate isomerase: LPA65_10910.
  UDP-L-arabinose <=> UDP-L-arabinofuranose (R09009, EC 5.4.99.9). Catalysed by UDP-galactopyranose mutase: glf.
  D-Fructose => D-Fructose 6-phosphate. ATP + D-Fructose <=> ADP + D-Fructose 6-phosphate (R00760, EC 2.7.1.4). Catalysed by fructokinase: LPA65_00840.

[Modules complete in this genome]
  UDP-Glc biosynthesis, Glc => UDP-Glc (M00549)
  UDP-Gal biosynthesis, Gal => UDP-Gal (M00554)
  UDP-GlcNAc biosynthesis, prokaryotes, Fru-6P => UDP-GlcNAc (M00909)
  UDP-MurNAc biosynthesis, Fru-6P => UDP-MurNAc (M00995)
  UDP-Galf biosynthesis, UDP-Glc => UDP-Galf (M01004)
